One subsystem of Lactobacillus plantarum strain Nizo1837 (Tjmoutinho/Lactobacillus), a genome-scale metabolic model of Lactiplantibacillus plantarum: 3 reactions and 3 genes.
The model file names no subsystems; reactions are grouped by the subsystem or pathway that their identifiers have in BiGG, VMH, KEGG or MetaCyc, so a group may be only a fragment of its pathway.

1. glutamate racemase, EC 5.1.1.3
   L-Glutamate <-> D-Glutamate  (cytosol)
   Genes: 1590_._264_._peg_._3227 or 1590_._264_._peg_._2744

2. UDP-N-acetylmuramoyl-L-alanine:D-glutamate ligase(ADP-forming), EC 6.3.2.9
   ATP + D-Glutamate + UDP-N-acetylmuramoyl-L-alanine -> ADP + Phosphate + H+ + UDP-N-acetylmuramoyl-L-alanyl-D-glutamate  (cytosol)
   Genes: 1590_._264_._peg_._2729

3. UDP-N-acetylmuramate:L-alanine ligase (ADP-forming), EC 6.3.2.8
   ATP + L-Alanine + UDP-MurNAc -> ADP + Phosphate + H+ + UDP-N-acetylmuramoyl-L-alanine  (cytosol)

Subsystem: D-Glutamine and D-glutamate metabolism